# Biosynthesis of secondary metabolites - Vallitalea guaymasensis (part 1 of 2)
KEGG pathway vgu01110
Organism: Vallitalea guaymasensis (Prokaryotes > Bacteria > Clostridia > Vallitalea)
Genes are placed on KEGG's reference pathway by orthology. The organism may not use every step.
Class: Pathway map

Valine/isoleucine biosynthesis, pyruvate => valine / 2-oxobutanoate => isoleucine (module M00019, complete in this genome)
(1) Pyruvate <=> (S)-2-Acetolactate. (S)-2-Acetolactate + CO2 <=> 2 Pyruvate (R00226, EC 2.2.1.6). Catalysed by acetolactate synthase I/II/III large subunit: HYG85_08600, ilvB (HYG85_18140), ilvB (HYG85_19355); acetolactate synthase I/III small subunit: ilvN (HYG85_19320).
(2) (S)-2-Acetolactate <=> 3-Hydroxy-3-methyl-2-oxobutanoic acid (R05071, EC 1.1.1.86). Catalysed by ketol-acid reductoisomerase: ilvC (HYG85_19325).
(3) 3-Hydroxy-3-methyl-2-oxobutanoic acid <=> (R)-2,3-Dihydroxy-3-methylbutanoate. (R)-2,3-Dihydroxy-3-methylbutanoate + NADP+ <=> 3-Hydroxy-3-methyl-2-oxobutanoic acid + NADPH + H+ (R04440, EC 1.1.1.86). Catalysed by ketol-acid reductoisomerase: ilvC.
- Alternative to steps 2-3: (S)-2-Acetolactate => (R)-2,3-Dihydroxy-3-methylbutanoate. (R)-2,3-Dihydroxy-3-methylbutanoate + NADP+ <=> (S)-2-Acetolactate + NADPH + H+ (R04439, EC 1.1.1.86). Catalysed by ketol-acid reductoisomerase: ilvC.
(4) (R)-2,3-Dihydroxy-3-methylbutanoate <=> 3-Methyl-2-oxobutanoic acid. (R)-2,3-Dihydroxy-3-methylbutanoate <=> 3-Methyl-2-oxobutanoic acid + H2O (R04441, EC 4.2.1.9). Catalysed by dihydroxy-acid dehydratase: ilvD (HYG85_19195), ilvD (HYG85_19350), HYG85_21605.
(5) 3-Methyl-2-oxobutanoic acid <=> L-Valine. L-Valine + 2-Oxoglutarate <=> 3-Methyl-2-oxobutanoic acid + L-Glutamate (R01214, EC 2.6.1.42). Catalysed by branched-chain amino acid aminotransferase: HYG85_16605.
(6) New starting compound: 2-Oxobutanoate <=> (S)-2-Aceto-2-hydroxybutanoate. Pyruvate + 2-Oxobutanoate <=> (S)-2-Aceto-2-hydroxybutanoate + CO2 (R08648, EC 2.2.1.6). Catalysed by acetolactate synthase I/II/III large subunit: HYG85_08600, ilvB; acetolactate synthase I/III small subunit: ilvN.
(7) (S)-2-Aceto-2-hydroxybutanoate <=> (R)-3-Hydroxy-3-methyl-2-oxopentanoate (R05069, EC 1.1.1.86). Catalysed by ketol-acid reductoisomerase: ilvC.
(8) (R)-3-Hydroxy-3-methyl-2-oxopentanoate <=> (R)-2,3-Dihydroxy-3-methylpentanoate. (R)-2,3-Dihydroxy-3-methylpentanoate + NADP+ <=> (R)-3-Hydroxy-3-methyl-2-oxopentanoate + NADPH + H+ (R05068, EC 1.1.1.86). Catalysed by ketol-acid reductoisomerase: ilvC.
(9) (R)-2,3-Dihydroxy-3-methylpentanoate <=> (S)-3-Methyl-2-oxopentanoic acid. (R)-2,3-Dihydroxy-3-methylpentanoate <=> (S)-3-Methyl-2-oxopentanoic acid + H2O (R05070, EC 4.2.1.9). Catalysed by dihydroxy-acid dehydratase: ilvD, HYG85_21605.
(10) (S)-3-Methyl-2-oxopentanoic acid <=> L-Isoleucine. L-Isoleucine + 2-Oxoglutarate <=> (S)-3-Methyl-2-oxopentanoic acid + L-Glutamate (R02199, EC 2.6.1.42). Catalysed by branched-chain amino acid aminotransferase: HYG85_16605.

Histidine biosynthesis, PRPP => histidine (module M00026, complete in this genome)
(1) 5-Phospho-alpha-D-ribose 1-diphosphate <=> 1-(5-Phospho-D-ribosyl)-ATP. 1-(5-Phospho-D-ribosyl)-ATP + Diphosphate <=> ATP + 5-Phospho-alpha-D-ribose 1-diphosphate (R01071, EC 2.4.2.17). Catalysed by ATP phosphoribosyltransferase: HYG85_22405; ATP phosphoribosyltransferase regulatory subunit: hisZ (HYG85_22400).
(2) 1-(5-Phospho-D-ribosyl)-ATP <=> Phosphoribosyl-AMP. 1-(5-Phospho-D-ribosyl)-ATP + H2O <=> Phosphoribosyl-AMP + Diphosphate (R04035, EC 3.6.1.31). Catalysed by phosphoribosyl-AMP cyclohydrolase / phosphoribosyl-ATP pyrophosphohydrolase: HYG85_22440.
(3) Phosphoribosyl-AMP <=> 5-(5-Phospho-D-ribosylaminoformimino)-1-(5-phosphoribosyl)-imidazole-4-carboxamide. Phosphoribosyl-AMP + H2O <=> 5-(5-Phospho-D-ribosylaminoformimino)-1-(5-phosphoribosyl)-imidazole-4-carboxamide (R04037, EC 3.5.4.19). Catalysed by phosphoribosyl-AMP cyclohydrolase / phosphoribosyl-ATP pyrophosphohydrolase: HYG85_22440.
(4) 5-(5-Phospho-D-ribosylaminoformimino)-1-(5-phosphoribosyl)-imidazole-4-carboxamide <=> N-(5'-Phospho-D-1'-ribulosylformimino)-5-amino-1-(5''-phospho-D-ribosyl)-4-imidazolecarboxamide (R04640, EC 5.3.1.16). Catalysed by phosphoribosylformimino-5-aminoimidazole carboxamide ribotide isomerase: hisA (HYG85_22430).
(5) N-(5'-Phospho-D-1'-ribulosylformimino)-5-amino-1-(5''-phospho-D-ribosyl)-4-imidazolecarboxamide <=> D-erythro-1-(Imidazol-4-yl)glycerol 3-phosphate. N-(5'-Phospho-D-1'-ribulosylformimino)-5-amino-1-(5''-phospho-D-ribosyl)-4-imidazolecarboxamide + L-Glutamine <=> D-erythro-1-(Imidazol-4-yl)glycerol 3-phosphate + 1-(5'-Phosphoribosyl)-5-amino-4-imidazolecarboxamide + L-Glutamate (R04558, EC 4.3.2.10). Catalysed by imidazole glycerol-phosphate synthase subunit HisF: hisF (HYG85_22435); imidazole glycerol-phosphate synthase subunit HisH: hisH (HYG85_22425).
(6) D-erythro-1-(Imidazol-4-yl)glycerol 3-phosphate <=> 3-(Imidazol-4-yl)-2-oxopropyl phosphate. D-erythro-1-(Imidazol-4-yl)glycerol 3-phosphate <=> 3-(Imidazol-4-yl)-2-oxopropyl phosphate + H2O (R03457, EC 4.2.1.19). Catalysed by imidazoleglycerol-phosphate dehydratase: hisB (HYG85_22420).
(7) 3-(Imidazol-4-yl)-2-oxopropyl phosphate <=> L-Histidinol phosphate. L-Histidinol phosphate + 2-Oxoglutarate <=> 3-(Imidazol-4-yl)-2-oxopropyl phosphate + L-Glutamate (R03243, EC 2.6.1.9). Catalysed by histidinol-phosphate aminotransferase: HYG85_00530, hisC (HYG85_22415).
(8) L-Histidinol phosphate <=> L-Histidinol. L-Histidinol phosphate + H2O <=> L-Histidinol + Orthophosphate (R03013, EC 3.1.3.15). Catalysed by histidinol-phosphatase (PHP family): HYG85_00520, HYG85_14020, HYG85_18270.
(9) L-Histidinol <=> L-Histidinal. L-Histidinol + NAD+ <=> L-Histidinal + NADH + H+ (R03012, EC 1.1.1.23). Catalysed by histidinol dehydrogenase: hisD (HYG85_22410).
(10) L-Histidinal <=> L-Histidine. L-Histidinal + H2O + NAD+ <=> L-Histidine + NADH + H+ (R01163, EC 1.1.1.23). Catalysed by histidinol dehydrogenase: hisD.

Lysine biosynthesis, DAP aminotransferase pathway, aspartate => lysine (module M00527, complete in this genome)
(1) L-Aspartate <=> 4-Phospho-L-aspartate. ATP + L-Aspartate <=> ADP + 4-Phospho-L-aspartate (R00480, EC 2.7.2.4). Catalysed by aspartate kinase: HYG85_15175, dapG (HYG85_24050).
(2) 4-Phospho-L-aspartate <=> L-Aspartate 4-semialdehyde. L-Aspartate 4-semialdehyde + Orthophosphate + NADP+ <=> 4-Phospho-L-aspartate + NADPH + H+ (R02291, EC 1.2.1.11). Catalysed by aspartate-semialdehyde dehydrogenase: asd (HYG85_02665).
(3) L-Aspartate 4-semialdehyde <=> (2S,4S)-4-Hydroxy-2,3,4,5-tetrahydrodipicolinate. L-Aspartate 4-semialdehyde + Pyruvate <=> (2S,4S)-4-Hydroxy-2,3,4,5-tetrahydrodipicolinate + H2O (R10147, EC 4.3.3.7). Catalysed by 4-hydroxy-tetrahydrodipicolinate synthase: HYG85_04415, HYG85_09965.
(4) (2S,4S)-4-Hydroxy-2,3,4,5-tetrahydrodipicolinate <=> 2,3,4,5-Tetrahydrodipicolinate. 2,3,4,5-Tetrahydrodipicolinate + NAD+ + H2O <=> (2S,4S)-4-Hydroxy-2,3,4,5-tetrahydrodipicolinate + NADH + H+ (R04198, EC 1.17.1.8). Catalysed by 4-hydroxy-tetrahydrodipicolinate reductase: HYG85_04420. Alternatively: 2,3,4,5-Tetrahydrodipicolinate + NADP+ + H2O <=> (2S,4S)-4-Hydroxy-2,3,4,5-tetrahydrodipicolinate + NADPH + H+ (R04199, EC 1.17.1.8). Catalysed by 4-hydroxy-tetrahydrodipicolinate reductase: HYG85_04420.
(5) 2,3,4,5-Tetrahydrodipicolinate <=> LL-2,6-Diaminoheptanedioate. LL-2,6-Diaminoheptanedioate + 2-Oxoglutarate <=> 2,3,4,5-Tetrahydrodipicolinate + L-Glutamate + H2O (R07613, EC 2.6.1.83). Catalysed by LL-diaminopimelate aminotransferase: HYG85_05245.
(6) LL-2,6-Diaminoheptanedioate <=> meso-2,6-Diaminoheptanedioate (R02735, EC 5.1.1.7). Catalysed by diaminopimelate epimerase: HYG85_05250.
(7) meso-2,6-Diaminoheptanedioate <=> L-Lysine. meso-2,6-Diaminoheptanedioate <=> L-Lysine + CO2 (R00451, EC 4.1.1.20). Catalysed by diaminopimelate decarboxylase: lysA (HYG85_15885).

Tryptophan biosynthesis, chorismate => tryptophan (module M00023, complete in this genome)
(1) Chorismate <=> Anthranilate. Chorismate + Ammonia <=> Anthranilate + Pyruvate + H2O (R00985, EC 4.1.3.27). Catalysed by anthranilate synthase component I: trpE (HYG85_20655); anthranilate synthase component II: HYG85_20660. Alternatively: Chorismate + L-Glutamine <=> Anthranilate + Pyruvate + L-Glutamate (R00986, EC 4.1.3.27). Catalysed by anthranilate synthase component I: trpE; anthranilate synthase component II: HYG85_20660.
(2) Anthranilate <=> N-(5-Phospho-D-ribosyl)anthranilate. N-(5-Phospho-D-ribosyl)anthranilate + Diphosphate <=> Anthranilate + 5-Phospho-alpha-D-ribose 1-diphosphate (R01073, EC 2.4.2.18). Catalysed by anthranilate phosphoribosyltransferase: trpD (HYG85_20665).
(3) N-(5-Phospho-D-ribosyl)anthranilate <=> 1-(2-Carboxyphenylamino)-1-deoxy-D-ribulose 5-phosphate (R03509, EC 5.3.1.24). Catalysed by phosphoribosylanthranilate isomerase: HYG85_20675.
(4) 1-(2-Carboxyphenylamino)-1-deoxy-D-ribulose 5-phosphate <=> Indoleglycerol phosphate. 1-(2-Carboxyphenylamino)-1-deoxy-D-ribulose 5-phosphate <=> Indoleglycerol phosphate + CO2 + H2O (R03508, EC 4.1.1.48). Catalysed by indole-3-glycerol phosphate synthase: trpC (HYG85_20670).
(5) Indoleglycerol phosphate <=> L-Tryptophan. L-Serine + Indoleglycerol phosphate <=> L-Tryptophan + D-Glyceraldehyde 3-phosphate + H2O (R02722, EC 4.2.1.20). Catalysed by tryptophan synthase alpha chain: HYG85_10155, HYG85_20685; tryptophan synthase beta chain: trpB (HYG85_16945), trpB (HYG85_20680).

Leucine biosynthesis, 2-oxoisovalerate => 2-oxoisocaproate (module M00432, complete in this genome)
(1) 3-Methyl-2-oxobutanoic acid + Acetyl-CoA <=> alpha-Isopropylmalate. alpha-Isopropylmalate + CoA <=> Acetyl-CoA + 3-Methyl-2-oxobutanoic acid + H2O (R01213, EC 2.3.3.13). Catalysed by 2-isopropylmalate synthase: HYG85_19330, leuA (HYG85_20965).
(2) alpha-Isopropylmalate <=> (2R,3S)-3-Isopropylmalate. alpha-Isopropylmalate <=> 2-Isopropylmaleate + H2O (R03968, EC 4.2.1.33). Catalysed by 3-isopropylmalate/(R)-2-methylmalate dehydratase large subunit: leuC (HYG85_19335); 3-isopropylmalate/(R)-2-methylmalate dehydratase small subunit: leuD (HYG85_19340). Then: (2R,3S)-3-Isopropylmalate <=> 2-Isopropylmaleate + H2O (R04001, EC 4.2.1.33). Catalysed by 3-isopropylmalate/(R)-2-methylmalate dehydratase large subunit: leuC; 3-isopropylmalate/(R)-2-methylmalate dehydratase small subunit: leuD.
(3) (2R,3S)-3-Isopropylmalate => 4-Methyl-2-oxopentanoate. (2R,3S)-3-Isopropylmalate + NAD+ <=> (2S)-2-Isopropyl-3-oxosuccinate + NADH + H+ (R04426, EC 1.1.1.85). Catalysed by 3-isopropylmalate dehydrogenase: leuB (HYG85_19345). Then: 4-Methyl-2-oxopentanoate + CO2 <=> (2S)-2-Isopropyl-3-oxosuccinate (R01652). Non-enzymatic.

dTDP-L-Rha biosynthesis, Glc-1P => dTDP-L-Rha (module M00793, complete in this genome)
(1) D-Glucose 1-phosphate <=> dTDP-glucose. dTTP + D-Glucose 1-phosphate <=> Diphosphate + dTDP-glucose (R02328, EC 2.7.7.24). Catalysed by glucose-1-phosphate thymidylyltransferase: rfbA (HYG85_15435).
(2) dTDP-glucose <=> dTDP-4-oxo-6-deoxy-D-glucose. dTDP-glucose <=> dTDP-4-oxo-6-deoxy-D-glucose + H2O (R06513, EC 4.2.1.46). Catalysed by dTDP-glucose 4,6-dehydratase: rfbB (HYG85_15445).
(3) dTDP-4-oxo-6-deoxy-D-glucose <=> dTDP-4-dehydro-beta-L-rhamnose (R06514, EC 5.1.3.13). Catalysed by dTDP-4-dehydrorhamnose 3,5-epimerase: rfbC (HYG85_15440).
(4) dTDP-4-dehydro-beta-L-rhamnose <=> dTDP-L-rhamnose. dTDP-L-rhamnose + NADP+ <=> dTDP-4-dehydro-beta-L-rhamnose + NADPH + H+ (R02777, EC 1.1.1.133). Catalysed by dTDP-4-dehydrorhamnose reductase: rfbD (HYG85_15470).

Cysteine biosynthesis, serine => cysteine (module M00021, complete in this genome)
(1) L-Serine <=> O-Acetyl-L-serine. L-Serine + Acetyl-CoA <=> O-Acetyl-L-serine + CoA (R00586, EC 2.3.1.30). Catalysed by serine O-acetyltransferase: cysE (HYG85_01175).
(2) O-Acetyl-L-serine + Hydrogen sulfide <=> L-Cysteine. O-Acetyl-L-serine + Hydrogen sulfide <=> L-Cysteine + Acetate (R00897, EC 2.5.1.47). Catalysed by cysteine synthase: HYG85_23190.

Riboflavin biosynthesis, plants and bacteria, GTP => riboflavin/FMN/FAD (module M00125, partly present)
(1) GTP <=> 2,5-Diamino-6-(5-phospho-D-ribosylamino)pyrimidin-4(3H)-one. GTP + 4 H2O <=> Formate + 2,5-Diamino-6-(5-phospho-D-ribosylamino)pyrimidin-4(3H)-one + 2 Orthophosphate (R00425, EC 3.5.4.25). Catalysed by 3,4-dihydroxy 2-butanone 4-phosphate synthase / GTP cyclohydrolase II: HYG85_14230.
(2) 2,5-Diamino-6-(5-phospho-D-ribosylamino)pyrimidin-4(3H)-one <=> 5-Amino-6-(5'-phosphoribosylamino)uracil. 2,5-Diamino-6-(5-phospho-D-ribosylamino)pyrimidin-4(3H)-one + H2O <=> 5-Amino-6-(5'-phosphoribosylamino)uracil + Ammonia (R03459, EC 3.5.4.26). Catalysed by diaminohydroxyphosphoribosylaminopyrimidine deaminase / 5-amino-6-(5-phosphoribosylamino)uracil reductase: ribD (HYG85_14220).
(3) 5-Amino-6-(5'-phosphoribosylamino)uracil <=> 5-Amino-6-(5'-phospho-D-ribitylamino)uracil. 5-Amino-6-(5'-phospho-D-ribitylamino)uracil + NADP+ <=> 5-Amino-6-(5'-phosphoribosylamino)uracil + NADPH + H+ (R03458, EC 1.1.1.193). Catalysed by diaminohydroxyphosphoribosylaminopyrimidine deaminase / 5-amino-6-(5-phosphoribosylamino)uracil reductase: ribD.
(4) 5-Amino-6-(5'-phospho-D-ribitylamino)uracil <=> 5-Amino-6-(1-D-ribitylamino)uracil. Reaction R07280. No gene is listed for this step.
(5) New starting compound: D-Ribulose 5-phosphate <=> L-3,4-Dihydroxybutan-2-one 4-phosphate. D-Ribulose 5-phosphate <=> L-3,4-Dihydroxybutan-2-one 4-phosphate + Formate (R07281, EC 4.1.99.12). Catalysed by 3,4-dihydroxy 2-butanone 4-phosphate synthase / GTP cyclohydrolase II: HYG85_14230.
(6) 5-Amino-6-(1-D-ribitylamino)uracil + L-3,4-Dihydroxybutan-2-one 4-phosphate <=> 6,7-Dimethyl-8-(D-ribityl)lumazine. 5-Amino-6-(1-D-ribitylamino)uracil + L-3,4-Dihydroxybutan-2-one 4-phosphate <=> 6,7-Dimethyl-8-(D-ribityl)lumazine + 2 H2O + Orthophosphate (R04457, EC 2.5.1.78). Catalysed by 6,7-dimethyl-8-ribityllumazine synthase: HYG85_14235.
(7) 6,7-Dimethyl-8-(D-ribityl)lumazine <=> Riboflavin. 2 6,7-Dimethyl-8-(D-ribityl)lumazine <=> Riboflavin + 5-Amino-6-(1-D-ribitylamino)uracil (R00066, EC 2.5.1.9). Catalysed by riboflavin synthase: HYG85_14225.
(8) Riboflavin <=> FMN. ATP + Riboflavin <=> ADP + FMN (R00549, EC 2.7.1.26). Catalysed by riboflavin kinase / FMN adenylyltransferase: HYG85_24150.
(9) FMN <=> FAD. ATP + FMN <=> Diphosphate + FAD (R00161, EC 2.7.7.2). Catalysed by riboflavin kinase / FMN adenylyltransferase: HYG85_24150.

C5 isoprenoid biosynthesis, non-mevalonate pathway (module M00096, partly present)
(1) D-Glyceraldehyde 3-phosphate + Pyruvate <=> 1-Deoxy-D-xylulose 5-phosphate. Pyruvate + D-Glyceraldehyde 3-phosphate <=> 1-Deoxy-D-xylulose 5-phosphate + CO2 (R05636, EC 2.2.1.7). Catalysed by 1-deoxy-D-xylulose-5-phosphate synthase: HYG85_19885.
(2) 1-Deoxy-D-xylulose 5-phosphate <=> 2-C-Methyl-D-erythritol 4-phosphate. 2-C-Methyl-D-erythritol 4-phosphate + NADP+ <=> 1-Deoxy-D-xylulose 5-phosphate + NADPH + H+ (R05688, EC 1.1.1.267). Catalysed by 1-deoxy-D-xylulose-5-phosphate reductoisomerase: HYG85_22140.
(3) 2-C-Methyl-D-erythritol 4-phosphate <=> 4-(Cytidine 5'-diphospho)-2-C-methyl-D-erythritol. 2-C-Methyl-D-erythritol 4-phosphate + CTP <=> 4-(Cytidine 5'-diphospho)-2-C-methyl-D-erythritol + Diphosphate (R05633, EC 2.7.7.60). Catalysed by 2-C-methyl-D-erythritol 4-phosphate cytidylyltransferase: ispD (HYG85_15290).
(4) 4-(Cytidine 5'-diphospho)-2-C-methyl-D-erythritol <=> 2-Phospho-4-(cytidine 5'-diphospho)-2-C-methyl-D-erythritol. 4-(Cytidine 5'-diphospho)-2-C-methyl-D-erythritol + ATP <=> 2-Phospho-4-(cytidine 5'-diphospho)-2-C-methyl-D-erythritol + ADP (R05634, EC 2.7.1.148). Catalysed by 4-diphosphocytidyl-2-C-methyl-D-erythritol kinase: HYG85_09000.
(5) 2-Phospho-4-(cytidine 5'-diphospho)-2-C-methyl-D-erythritol <=> 2-C-Methyl-D-erythritol 2,4-cyclodiphosphate. 2-Phospho-4-(cytidine 5'-diphospho)-2-C-methyl-D-erythritol <=> 2-C-Methyl-D-erythritol 2,4-cyclodiphosphate + CMP (R05637, EC 4.6.1.12). Catalysed by 2-C-methyl-D-erythritol 2,4-cyclodiphosphate synthase: HYG85_01225.
(6) 2-C-Methyl-D-erythritol 2,4-cyclodiphosphate <=> 1-Hydroxy-2-methyl-2-butenyl 4-diphosphate. 2-C-Methyl-D-erythritol 2,4-cyclodiphosphate + 2 Reduced ferredoxin <=> 1-Hydroxy-2-methyl-2-butenyl 4-diphosphate + H2O + 2 Oxidized ferredoxin (R08689, EC 1.17.7.1). Catalysed by (E)-4-hydroxy-3-methylbut-2-enyl-diphosphate synthase: ispG (HYG85_22150). Alternatively: 1-Hydroxy-2-methyl-2-butenyl 4-diphosphate + H2O + Oxidized flavodoxin <=> 2-C-Methyl-D-erythritol 2,4-cyclodiphosphate + Reduced flavodoxin (R10859, EC 1.17.7.3). Catalysed by (E)-4-hydroxy-3-methylbut-2-enyl-diphosphate synthase: ispG.
(7) 1-Hydroxy-2-methyl-2-butenyl 4-diphosphate <=> Isopentenyl diphosphate. 1-Hydroxy-2-methyl-2-butenyl 4-diphosphate + 2 Reduced ferredoxin + 2 H+ <=> Isopentenyl diphosphate + 2 Oxidized ferredoxin + H2O (R05884, EC 1.17.7.4). Catalysed by 4-hydroxy-3-methylbut-2-en-1-yl diphosphate reductase: ispH (HYG85_23700).
(8) Isopentenyl diphosphate <=> Dimethylallyl diphosphate. Reaction R01123. No gene is listed for this step.

Menaquinone biosynthesis, chorismate (+ polyprenyl-PP) => menaquinol (module M00116, partly present)
(1) Chorismate <=> Isochorismate (R01717, EC 5.4.4.2). Catalysed by menaquinone-specific isochorismate synthase: HYG85_16725.
(2) Isochorismate <=> 2-Succinyl-5-enolpyruvyl-6-hydroxy-3-cyclohexene-1-carboxylate. Isochorismate + 2-Oxoglutarate <=> 2-Succinyl-5-enolpyruvyl-6-hydroxy-3-cyclohexene-1-carboxylate + CO2 (R08165, EC 2.2.1.9). Catalysed by 2-succinyl-5-enolpyruvyl-6-hydroxy-3-cyclohexene-1-carboxylate synthase: menD (HYG85_16730).
(3) 2-Succinyl-5-enolpyruvyl-6-hydroxy-3-cyclohexene-1-carboxylate <=> (1R,6R)-6-Hydroxy-2-succinylcyclohexa-2,4-diene-1-carboxylate. 2-Succinyl-5-enolpyruvyl-6-hydroxy-3-cyclohexene-1-carboxylate <=> (1R,6R)-6-Hydroxy-2-succinylcyclohexa-2,4-diene-1-carboxylate + Pyruvate (R08166, EC 4.2.99.20). Catalysed by 2-succinyl-6-hydroxy-2,4-cyclohexadiene-1-carboxylate synthase: menH (HYG85_16735).
(4) (1R,6R)-6-Hydroxy-2-succinylcyclohexa-2,4-diene-1-carboxylate <=> 2-Succinylbenzoate. 2-Succinylbenzoate + H2O <=> (1R,6R)-6-Hydroxy-2-succinylcyclohexa-2,4-diene-1-carboxylate (R04031, EC 4.2.1.113). Catalysed by o-succinylbenzoate synthase: menC (HYG85_16750).
(5) 2-Succinylbenzoate <=> 2-Succinylbenzoyl-CoA. ATP + 2-Succinylbenzoate + CoA <=> AMP + Diphosphate + 2-Succinylbenzoyl-CoA (R04030, EC 6.2.1.26). Catalysed by o-succinylbenzoate---CoA ligase: menE (HYG85_16745).
(6) 2-Succinylbenzoyl-CoA <=> 1,4-Dihydroxy-2-naphthoyl-CoA. 2-Succinylbenzoyl-CoA <=> 1,4-Dihydroxy-2-naphthoyl-CoA + H2O (R07263, EC 4.1.3.36). Catalysed by naphthoate synthase: menB (HYG85_16740).
(7) 1,4-Dihydroxy-2-naphthoyl-CoA <=> 1,4-Dihydroxy-2-naphthoate. 1,4-Dihydroxy-2-naphthoyl-CoA + H2O <=> 1,4-Dihydroxy-2-naphthoate + CoA (R07262, EC 3.1.2.28). Catalysed by 1,4-dihydroxy-2-naphthoyl-CoA hydrolase: HYG85_16755.
(8) 1,4-Dihydroxy-2-naphthoate + all-trans-Polyprenyl diphosphate <=> Demethylmenaquinol. Reaction R10757. No gene is listed for this step.
(9) Demethylmenaquinol <=> Menaquinol. Reaction R09736. No gene is listed for this step.

Shikimate pathway, phosphoenolpyruvate + erythrose-4P => chorismate (module M00022, partly present)
(1) Phosphoenolpyruvate + D-Erythrose 4-phosphate <=> 2-Dehydro-3-deoxy-D-arabino-heptonate 7-phosphate. Phosphoenolpyruvate + D-Erythrose 4-phosphate + H2O <=> 2-Dehydro-3-deoxy-D-arabino-heptonate 7-phosphate + Orthophosphate (R01826, EC 2.5.1.54). Catalysed by 3-deoxy-7-phosphoheptulonate synthase: aroF (HYG85_00535), aroF (HYG85_12480), aroF (HYG85_16720).
(2) 2-Dehydro-3-deoxy-D-arabino-heptonate 7-phosphate <=> 3-Dehydroquinate. 2-Dehydro-3-deoxy-D-arabino-heptonate 7-phosphate <=> 3-Dehydroquinate + Orthophosphate (R03083, EC 4.2.3.4). Catalysed by 3-dehydroquinate synthase: aroB (HYG85_22700).
(3) 3-Dehydroquinate <=> 3-Dehydroshikimate. 3-Dehydroquinate <=> 3-Dehydroshikimate + H2O (R03084, EC 4.2.1.10). Catalysed by 3-dehydroquinate dehydratase II: aroQ (HYG85_19785).
(4) 3-Dehydroshikimate <=> Shikimate. Reaction R02413. No gene is listed for this step.
(5) Shikimate <=> Shikimate 3-phosphate. ATP + Shikimate <=> ADP + Shikimate 3-phosphate (R02412, EC 2.7.1.71). Catalysed by shikimate kinase: HYG85_10250, HYG85_19780.
(6) Shikimate 3-phosphate <=> 5-O-(1-Carboxyvinyl)-3-phosphoshikimate. Phosphoenolpyruvate + Shikimate 3-phosphate <=> Orthophosphate + 5-O-(1-Carboxyvinyl)-3-phosphoshikimate (R03460, EC 2.5.1.19). Catalysed by 3-phosphoshikimate 1-carboxyvinyltransferase: aroA (HYG85_00545).
(7) 5-O-(1-Carboxyvinyl)-3-phosphoshikimate <=> Chorismate. 5-O-(1-Carboxyvinyl)-3-phosphoshikimate <=> Chorismate + Orthophosphate (R01714, EC 4.2.3.5). Catalysed by chorismate synthase: aroC (HYG85_20570).

Threonine biosynthesis, aspartate => homoserine => threonine (module M00018, partly present)
(1) L-Aspartate <=> 4-Phospho-L-aspartate. Reaction R00480 (HYG85_15175, dapG), as in step 1 of module M00527.
(2) 4-Phospho-L-aspartate <=> L-Aspartate 4-semialdehyde. Reaction R02291 (asd), as in step 2 of module M00527.
(3) L-Aspartate 4-semialdehyde <=> L-Homoserine. L-Homoserine + NAD+ <=> L-Aspartate 4-semialdehyde + NADH + H+ (R01773, EC 1.1.1.3). Catalysed by homoserine dehydrogenase: HYG85_15165. Alternatively: L-Homoserine + NADP+ <=> L-Aspartate 4-semialdehyde + NADPH + H+ (R01775, EC 1.1.1.3). Catalysed by homoserine dehydrogenase: HYG85_15165.
(4) L-Homoserine <=> O-Phospho-L-homoserine. Reaction R01771. No gene is listed for this step.
(5) O-Phospho-L-homoserine <=> L-Threonine. O-Phospho-L-homoserine + H2O <=> L-Threonine + Orthophosphate (R01466, EC 4.2.3.1). Catalysed by threonine synthase: HYG85_00640, thrC (HYG85_23175).

Ornithine-ammonia cycle (module M00978, partly present)
(1) Ammonia <=> L-Glutamine. ATP + L-Glutamate + Ammonia <=> ADP + Orthophosphate + L-Glutamine (R00253, EC 6.3.1.2). Catalysed by glutamine synthetase: HYG85_05080, glnA (HYG85_05090), glnA (HYG85_06750).
(2) L-Glutamine <=> Carbamoyl phosphate. 2 ATP + L-Glutamine + HCO3- + H2O <=> 2 ADP + Orthophosphate + L-Glutamate + Carbamoyl phosphate (R00575, EC 6.3.5.5). Catalysed by carbamoyl-phosphate synthase large subunit: carB (HYG85_05420), carB (HYG85_19470); carbamoyl-phosphate synthase small subunit: carA (HYG85_05425), carA (HYG85_19465).
(3) Carbamoyl phosphate <=> L-Citrulline. Carbamoyl phosphate + L-Ornithine <=> Orthophosphate + L-Citrulline (R01398, EC 2.1.3.3). Catalysed by ornithine carbamoyltransferase: argF (HYG85_07905), argF (HYG85_19045).
(4) L-Citrulline <=> N-(L-Arginino)succinate. ATP + L-Citrulline + L-Aspartate <=> AMP + Diphosphate + N-(L-Arginino)succinate (R01954, EC 6.3.4.5). Catalysed by argininosuccinate synthase: HYG85_19435.
(5) N-(L-Arginino)succinate <=> L-Arginine. N-(L-Arginino)succinate <=> Fumarate + L-Arginine (R01086, EC 4.3.2.1). Catalysed by argininosuccinate lyase: argH (HYG85_19430).
(6) L-Arginine <=> CO2 + Ammonia. Reaction R13308. No gene is listed for this step.

Pantothenate biosynthesis, valine/L-aspartate => pantothenate (module M00119, partly present)
(1) L-Valine <=> 3-Methyl-2-oxobutanoic acid. Reaction R01214 (HYG85_16605), as in step 5 of module M00019.
(2) 3-Methyl-2-oxobutanoic acid <=> 2-Dehydropantoate. 5,10-Methylenetetrahydrofolate + 3-Methyl-2-oxobutanoic acid + H2O <=> Tetrahydrofolate + 2-Dehydropantoate (R01226, EC 2.1.2.11). Catalysed by 3-methyl-2-oxobutanoate hydroxymethyltransferase: panB (HYG85_21340).
(3) 2-Dehydropantoate <=> (R)-Pantoate. Reaction R02472. No gene is listed for this step.
(4) New starting compound: L-Aspartate <=> beta-Alanine. L-Aspartate <=> beta-Alanine + CO2 (R00489, EC 4.1.1.11). Catalysed by aspartate 1-decarboxylase: HYG85_21330.
(5) (R)-Pantoate + beta-Alanine <=> Pantothenate. ATP + (R)-Pantoate + beta-Alanine <=> AMP + Diphosphate + Pantothenate (R02473, EC 6.3.2.1). Catalysed by pantoate--beta-alanine ligase: HYG85_21335.

Phenylalanine biosynthesis, chorismate => phenylpyruvate => phenylalanine (module M00024, partly present)
(1) Chorismate <=> Prephenate (R01715, EC 5.4.99.5). Catalysed by chorismate mutase: aroH (HYG85_23710); chorismate mutase: HYG85_15160; chorismate mutase / prephenate dehydratase: pheA (HYG85_12445).
(2) Prephenate <=> Phenylpyruvate. Prephenate <=> Phenylpyruvate + H2O + CO2 (R01373, EC 4.2.1.51). Catalysed by prephenate dehydratase: HYG85_06405; chorismate mutase / prephenate dehydratase: pheA.
(3) Phenylpyruvate <=> L-Phenylalanine. L-Phenylalanine + 2-Oxoglutarate <=> Phenylpyruvate + L-Glutamate (R00694, EC 2.6.1.1, 2.6.1.9). Catalysed by aspartate aminotransferase: HYG85_23980; histidinol-phosphate aminotransferase: HYG85_00530, hisC.

C10-C20 isoprenoid biosynthesis, bacteria (module M00364, partly present)
(1) Dimethylallyl diphosphate + Isopentenyl diphosphate <=> Geranyl diphosphate. Dimethylallyl diphosphate + Isopentenyl diphosphate <=> Diphosphate + Geranyl diphosphate (R01658, EC 2.5.1.1). Catalysed by geranylgeranyl diphosphate synthase, type II: HYG85_19870.
(2) Geranyl diphosphate + Isopentenyl diphosphate <=> trans,trans-Farnesyl diphosphate. Geranyl diphosphate + Isopentenyl diphosphate <=> Diphosphate + trans,trans-Farnesyl diphosphate (R02003, EC 2.5.1.10). Catalysed by geranylgeranyl diphosphate synthase, type II: HYG85_19870.
(3) trans,trans-Farnesyl diphosphate + Isopentenyl diphosphate <=> Geranylgeranyl diphosphate. trans,trans-Farnesyl diphosphate + Isopentenyl diphosphate <=> Diphosphate + Geranylgeranyl diphosphate (R02061, EC 2.5.1.29). Catalysed by geranylgeranyl diphosphate synthase, type II: HYG85_19870.

Trehalose biosynthesis, D-glucose-1P => trehalose (module M00565, partly present)
(1) D-Glucose 1-phosphate <=> ADP-glucose. ATP + D-Glucose 1-phosphate <=> Diphosphate + ADP-glucose (R00948, EC 2.7.7.27). Catalysed by glucose-1-phosphate adenylyltransferase: HYG85_11930, glgD (HYG85_11935).
(2) ADP-glucose <=> Amylose. ADP-glucose + Amylose <=> ADP + Amylose (R02421, EC 2.4.1.21). Catalysed by starch synthase: HYG85_11300.
(3) Amylose <=> Starch (R02110, EC 2.4.1.18). Catalysed by 1,4-alpha-glucan branching enzyme: glgB (HYG85_19390).
(4) Starch <=> Maltodextrin. Reaction R11261. No gene is listed for this step.
(5) Maltodextrin <=> 1-alpha-D-[(1->4)-alpha-D-Glucosyl](n-1)-alpha-D-glucopyranoside. Reaction R01824. No gene is listed for this step.
(6) 1-alpha-D-[(1->4)-alpha-D-Glucosyl](n-1)-alpha-D-glucopyranoside <=> alpha,alpha-Trehalose. Reaction R11256. No gene is listed for this step.

Further reactions
- 15-cis-Phytoene <=> all-trans-Phytofluene. 15-cis-Phytoene + Acceptor <=> all-trans-Phytofluene + Reduced acceptor (R09692, EC 1.3.99.28, 1.3.99.29, 1.3.99.31). Catalysed by phytoene desaturase: crtI (HYG85_13230).
- all-trans-Phytofluene <=> all-trans-zeta-Carotene. all-trans-Phytofluene + Acceptor <=> all-trans-zeta-Carotene + Reduced acceptor (R04787, EC 1.3.99.28, 1.3.99.29, 1.3.99.31). Catalysed by phytoene desaturase: crtI.
- all-trans-zeta-Carotene <=> all-trans-Neurosporene. all-trans-zeta-Carotene + Reduced acceptor + Oxygen <=> all-trans-Neurosporene + 2 H2O + Acceptor (R04798, EC 1.3.99.26, 1.3.99.28, 1.3.99.31). Catalysed by phytoene desaturase: crtI.
- all-trans-Neurosporene <=> Lycopene. all-trans-Neurosporene + Reduced acceptor + Oxygen <=> Lycopene + Acceptor + 2 H2O (R04800, EC 1.3.99.26, 1.3.99.31). Catalysed by phytoene desaturase: crtI.
- Acetyl-CoA <=> Acetoacetyl-CoA. 2 Acetyl-CoA <=> CoA + Acetoacetyl-CoA (R00238, EC 2.3.1.9). Catalysed by acetyl-CoA C-acetyltransferase: HYG85_05095, HYG85_20840.
- (S)-4-Amino-5-oxopentanoate <=> 5-Aminolevulinate. 5-Aminolevulinate <=> (S)-4-Amino-5-oxopentanoate (R02272, EC 5.4.3.8). Catalysed by glutamate-1-semialdehyde 2,1-aminomutase: HYG85_19115.
- Uroporphyrinogen III <=> Coproporphyrinogen III. Uroporphyrinogen III <=> Coproporphyrinogen III + 4 CO2 (R03197, EC 4.1.1.37). Catalysed by uroporphyrinogen decarboxylase: HYG85_05215, HYG85_09190, HYG85_12530, HYG85_18680, HYG85_18950, HYG85_18960, HYG85_20705, HYG85_20795, HYG85_23590.
- Protoporphyrinogen IX <=> Protoporphyrin. Protoporphyrinogen IX + 3 Quinone <=> Protoporphyrin + 3 Hydroquinone (R09489, EC 1.3.5.3). Catalysed by menaquinone-dependent protoporphyrinogen oxidase: HYG85_02500, HYG85_02505, HYG85_12490, HYG85_12785.
- 2-Phosphoglycolate <=> Glycolate. 2-Phosphoglycolate + H2O <=> Glycolate + Orthophosphate (R01334, EC 3.1.3.18). Catalysed by phosphoglycolate phosphatase: HYG85_08595.
- Glycine <=> L-Serine. 5,10-Methylenetetrahydrofolate + Glycine + H2O <=> Tetrahydrofolate + L-Serine (R00945, EC 2.1.2.1). Catalysed by glycine hydroxymethyltransferase: HYG85_20920.
- Glycine <=> Ammonia. Glycine + Tetrahydrofolate + NAD+ <=> 5,10-Methylenetetrahydrofolate + Ammonia + CO2 + NADH + H+ (R01221, EC 1.4.1.27). Catalysed by glycine cleavage system P protein (glycine dehydrogenase) subunit 1: gcvPA (HYG85_21115); glycine cleavage system P protein (glycine dehydrogenase) subunit 2: gcvPB (HYG85_21120); dihydrolipoyl dehydrogenase: lpdA (HYG85_04825), lpdA (HYG85_21125); glycine cleavage system T protein (aminomethyltransferase): gcvT (HYG85_21105); glycine cleavage system H protein: gcvH (HYG85_21110).
- L-Prolyl-[pcp] <=> Pyrrole-2-carbonyl-[pcp]. L-Prolyl-[pcp] + 2 Electron-transferring flavoprotein <=> Pyrrole-2-carbonyl-[pcp] + 2 Reduced electron-transferring flavoprotein (R06747, EC 1.3.8.14). Catalysed by L-prolyl-PCP dehydrogenase: HYG85_05660.
- D-Fructose 6-phosphate <=> D-Mannose 6-phosphate. D-Mannose 6-phosphate <=> D-Fructose 6-phosphate (R00772, EC 5.3.1.8). Catalysed by mannose-6-phosphate isomerase: manA (HYG85_09095), HYG85_11000.
- Anthraniloyl-CoA <=> 2-Methylquinolin-4-ol. Anthraniloyl-CoA + 2 Malonyl-CoA <=> 2-Methylquinolin-4-ol + 3 CO2 + 3 CoA (R12049, EC 2.3.1.-). Catalysed by acyl carrier protein: acpP (HYG85_00130), acpP (HYG85_11095), HYG85_13290, HYG85_13365, HYG85_13380, HYG85_19255.
- Indoleglycerol phosphate <=> Indole. Indoleglycerol phosphate <=> Indole + D-Glyceraldehyde 3-phosphate (R02340, EC 4.2.1.20). Catalysed by tryptophan synthase alpha chain: HYG85_10155, HYG85_20685; tryptophan synthase beta chain: trpB.
- L-Methionine <=> S-Adenosyl-L-methionine. Orthophosphate + Diphosphate + S-Adenosyl-L-methionine <=> ATP + L-Methionine + H2O (R00177, EC 2.5.1.6). Catalysed by S-adenosylmethionine synthetase: HYG85_08715.
- Acetyl-CoA + Oxaloacetate <=> Citrate. Citrate + CoA <=> Acetyl-CoA + H2O + Oxaloacetate (R00351, EC 2.3.3.5). Catalysed by 2-methylcitrate synthase: HYG85_00320.
- Citrate <=> cis-Aconitate. Citrate <=> cis-Aconitate + H2O (R01325, EC 4.2.1.3). Catalysed by aconitate hydratase A / 2-methylisocitrate dehydratase: HYG85_00445.
- cis-Aconitate <=> Isocitrate. Isocitrate <=> cis-Aconitate + H2O (R01900, EC 4.2.1.3). Catalysed by aconitate hydratase A / 2-methylisocitrate dehydratase: HYG85_00445.
- L-Ornithine <=> D-Ornithine (R00672, EC 5.1.1.12). Catalysed by ornithine racemase: HYG85_19080.
- L-Arogenate <=> L-Phenylalanine. L-Arogenate <=> L-Phenylalanine + H2O + CO2 (R00691, EC 4.2.1.51). Catalysed by prephenate dehydratase: HYG85_06405; chorismate mutase / prephenate dehydratase: pheA.
- trans,trans-Farnesyl diphosphate <=> di-trans,poly-cis-Undecaprenyl diphosphate. trans,trans-Farnesyl diphosphate + 8 Isopentenyl diphosphate <=> di-trans,poly-cis-Undecaprenyl diphosphate + 8 Diphosphate (R06447, EC 2.5.1.31). Catalysed by undecaprenyl diphosphate synthase: HYG85_22130, HYG85_23940.
- Acyl-carrier protein + Malonyl-CoA <=> Malonyl-[acyl-carrier protein]. Malonyl-CoA + Acyl-carrier protein <=> CoA + Malonyl-[acyl-carrier protein] (R01626, EC 2.3.1.39). Catalysed by [acyl-carrier-protein] S-malonyltransferase: HYG85_05615, fabD (HYG85_11105), fabD (HYG85_13325).
